1309.331 (emmamglass/PATHGENN): Phenylalanine, tyrosine and tryptophan biosynthesis
Organism: Streptococcus mutans
19 reactions and 28 genes.
The model file names no subsystems; reactions are grouped by the subsystem or pathway that their identifiers have in BiGG, VMH, KEGG or MetaCyc, so a group may be only a fragment of its pathway.
Gene identifiers with a prefix, such as smc:SmuNN2025_1228, appear to be sequence matches in KEGG and can belong to other species.

- Shikimate + NADP <=> 3-Dehydroshikimate + NADPH + H+ in the cytosol. Shikimate 5-Dehydrogenase (EC 1.1.1.25, 1.1.1.282), encoded by smc:SmuNN2025_1228 or cap:CLDAP_13020.
- 5-Dehydroquinate <=> H2O + 3-Dehydroshikimate in the cytosol. 3-DEHYDROQUINATE-DEHYDRATASE-RXN (EC 4.2.1.10), encoded by smu:SMU_777.
- H2O + Phosphoenolpyruvate + D-Erythrose4-phosphate => Phosphate + DAHP in the cytosol. Dahpsyn-Rxn.N (EC 2.5.1.54, 4.1.2.15), encoded by smc:SmuNN2025_0300 or smu:SMU_1836.
- DAHP => Phosphate + 5-Dehydroquinate in the cytosol. 3-Dehydroquinate-Synthase-Rxn.D (EC 4.2.3.4), encoded by smc:SmuNN2025_1227.
- Pretyrosine + H+ => H2O + CO2 + L-Phenylalanine in the cytosol. L-Arogenate hydro-lyase (decarboxylating) (EC 4.2.1.51, 4.2.1.91), encoded by mpri:MP3633_1170 or fva:FV113G1_16900 or ror:RORB6_24320 or smu:SMU_786 or peg:E5R92_00700 or sew:SeSA_A0714 or ddn:DND132_2219.
- ATP + Shikimate <=> ADP + H+ + 3-phosphoshikimate in the cytosol. ATP:shikimate 3-phosphotransferase (EC 2.7.1.71), encoded by smu:SMU_785.
- 3-phosphoshikimate + Phosphoenolpyruvate => 5-O--1-Carboxyvinyl-3-phosphoshikimate + Phosphate in the cytosol. 3-Phosphoshikimate 1-Carboxyvinyltransferase (EC 2.5.1.19), encoded by smut:SMUGS5_03440.
- 5-O--1-Carboxyvinyl-3-phosphoshikimate => Phosphate + Chorismate in the cytosol. Chorismate Synthase (EC 4.2.3.5), encoded by smc:SmuNN2025_1226.
- Chorismate => Prephenate in the cytosol. Chorismate Mutase (EC 5.4.99.5), encoded by smu:SMU_1291c.
- H+ + Prephenate => H2O + CO2 + Phenylpyruvate in the cytosol. Prephenate Dehydratase (EC 4.2.1.51, 4.2.1.91), encoded by mpri:MP3633_1170 or fva:FV113G1_16900 or ror:RORB6_24320 or smu:SMU_786 or peg:E5R92_00700 or sew:SeSA_A0714 or ddn:DND132_2219.
- NAD + Prephenate => NADH + CO2 + p-hydroxyphenylpyruvate in the cytosol. Prephenate Dehydrogenase (EC 1.3.1.12), encoded by smc:SmuNN2025_1225.
- Oxaloacetate + Pretyrosine <=> L-Aspartate + Prephenate in the cytosol. L-arogenate:2-oxoglutarate aminotransferase (EC 2.6.1.57, 2.6.1.78), encoded by mdv:C5Q96_00430.
- L-Glutamine + Chorismate => Pyruvate + L-Glutamate + H+ + Anthranilate in the cytosol. ANS (EC 4.1.3.27), encoded by smc:SmuNN2025_1438 or sen:SACE_5354 or smj:SMULJ23_1456.
- Anthranilate + PRPP => N-5-phosphoribosyl-anthranilate + PPi + H+ in the cytosol. ANPRT (EC 2.4.2.18), encoded by daa:AKL17_1428 or smc:SmuNN2025_1437.
- N-5-phosphoribosyl-anthranilate <=> 1-(2-carboxyphenylamino)-1-deoxyribulose 5-phosphate in the cytosol. Pra Isomerase (EC 5.3.1.24), encoded by smu:SMU_536.
- 1-(2-carboxyphenylamino)-1-deoxyribulose 5-phosphate + H+ => H2O + CO2 + Indoleglycerol phosphate in the cytosol. 1-(2-Carboxyphenylamino)-1-deoxy-D-ribulose-5-phosphate (EC 4.1.1.48), encoded by smut:SMUGS5_02350.
- Indoleglycerol phosphate <=> indol + Glyceraldehyde3-phosphate in the cytosol. (1S,2R)-1-C-(Indol-3-Yl)Glycerol 3-Phosphate D-Glyceraldehyde-3-Phosphate-Lyase (EC 4.1.2.8, 4.2.1.20), encoded by smc:SmuNN2025_1433 or smu:SMU_537.
- L-Serine + indol => L-Tryptophan + H2O in the cytosol. L-Serine hydro-lyase (adding indoleglycerol-phosphate) (EC 4.2.1.122, 4.2.1.20), encoded by smc:SmuNN2025_1433 or smu:SMU_537.
- NH3 + Chorismate => H2O + Pyruvate + H+ + Anthranilate in the cytosol. Chorismate Pyruvate-Lyase (Amino-Accepting; Anthranilate-Forming) (EC 4.1.3.27), encoded by smc:SmuNN2025_1438 or sen:SACE_5354 or smj:SMULJ23_1456.

Genes: smc:SmuNN2025_1228, cap:CLDAP_13020, smu:SMU_1291c, smu:SMU_777, daa:AKL17_1428, smc:SmuNN2025_1437, smc:SmuNN2025_1227, smc:SmuNN2025_0300, smu:SMU_1836, smc:SmuNN2025_1433, smu:SMU_537, smut:SMUGS5_03440, mpri:MP3633_1170, fva:FV113G1_16900, ror:RORB6_24320, smu:SMU_786, peg:E5R92_00700, sew:SeSA_A0714, ddn:DND132_2219, smc:SmuNN2025_1225, smc:SmuNN2025_1226, smu:SMU_785, smc:SmuNN2025_1438, sen:SACE_5354, smj:SMULJ23_1456, smut:SMUGS5_02350, mdv:C5Q96_00430, smu:SMU_536